Ascorbate and aldarate metabolism in Corynebacterium ulcerans 0102
Subsystem of Path2Models BMID000000142169, a genome-scale metabolic model of Corynebacterium ulcerans 0102. It holds 2 reactions and 3 genes.
The model assigns no subsystems; reactions are grouped by the KEGG pathway of their KEGG reaction, so a group may be only a fragment of its pathway. Arrows are two-way because the pipeline did not curate directions.

reaction | equation | compartment | EC | gene rule | PMID
MNXR24865_i: UDP-glucose:NAD+ 6-oxidoreductase | H2O + UDP-D-glucose(2-) + 2 NAD(+) <-> 3 H(+) + 2 NADH(2-) + UDP-alpha-D-glucuronate(3-) | intracellular | 1.1.1.22 | CULC0102_2152 | -
MNXR60472_i: R07671 | ascorbate + Protein N(pi)-phospho-L-histidine <-> Protein histidine + L-ascorbate-6-phosphate | intracellular | 2.7.1.69 | CULC0102_0125 or CULC0102_0126 | -

Genes: CULC0102_2152, CULC0102_0125, CULC0102_0126